One subsystem of Oxford Tomato Core Model (nadinetoepfer/mmon-gcm), a genome-scale metabolic model of an organism or community that the file does not name: 6 reactions.

1. DIHYDRODIPICSYN-RXN:dihydrodipicolinate synthase, EC 4.2.1.52
   Pyruvate + L-ASPARTATE-SEMIALDEHYDE => 2 H2O + 2-3-DIHYDRODIPICOLINATE + H+  (plastid)

2. DIHYDROPICRED-RXN:Dihydrodipicolinate reductase, EC 1.3.1.26
   H+ + NADPH + 2-3-DIHYDRODIPICOLINATE => NADP + DELTA1-PIPERIDEINE-2-6-DICARBOXYLATE  (plastid)

3. RXN-7737:NIL
   H+ + DELTA1-PIPERIDEINE-2-6-DICARBOXYLATE + L-Glutamate + H2O => LL-DIAMINOPIMELATE + 2-KETOGLUTARATE  (plastid)

4. DIAMINOPIMEPIM-RXN:Diaminopimelate epimerase, EC 5.1.1.7
   LL-DIAMINOPIMELATE => MESO-DIAMINOPIMELATE  (plastid)

5. DIAMINOPIMDECARB-RXN:Diaminopimelate decarboxylase, EC 4.1.1.20
   MESO-DIAMINOPIMELATE + H+ => L-Lysine + CARBON-DIOXIDE  (plastid)

6. DIHYDROPICRED-RXN:Dihydrodipicolinate reductase, EC 1.3.1.26
   NADH + 2-3-DIHYDRODIPICOLINATE + H+ => DELTA1-PIPERIDEINE-2-6-DICARBOXYLATE + NAD  (plastid)

Subsystem: lysine biosynthesis VI